Organism: Mus musculus
Category: Metabolic
Propagated by homology from PW021896

## Reactions among these elements
1. Dihydroxyacetone phosphate + NADH => Glycerol 3-phosphate + NAD; catalyst: Glycerol-3-phosphate dehydrogenase [NAD(+)], cytoplasmic (Gpd1)
2. Myristoleoyl-CoA + Glycerol 3-phosphate => Coenzyme A + LysoPA(14:1(9Z)/0:0); catalyst: Glycerol-3-phosphate acyltransferase (Gpam)
3. LysoPA(14:1(9Z)/0:0) + Adrenoyl-CoA => Coenzyme A + PA(14:1(9Z)/22:4(7Z,10Z,13Z,16Z)); catalyst: 1-Acyl-sn-glycerol-3-phosphate acyltransferase (Agpat2)
4. PA(14:1(9Z)/22:4(7Z,10Z,13Z,16Z)) + Water => DG(14:1(9Z)/22:4(7Z,10Z,13Z,16Z)/0:0) + Phosphate; catalyst: Phosphatidate phosphatase (Lpin1)
5. DG(14:1(9Z)/22:4(7Z,10Z,13Z,16Z)/0:0) + Palmitoleyl-CoA => TG(14:1(9Z)/22:4(7Z,10Z,13Z,16Z)/16:1(9Z)) + Coenzyme A; catalyst: Diacylglycerol O-acyltransferase

## Proteins
Glycerol-3-phosphate dehydrogenase [NAD(+)], cytoplasmic (Gpd1, P13707); Glycerol-3-phosphate dehydrogenase [NAD(+)], cytoplasmic (Gpd1, Q5DTS5); Glycerol-3-phosphate acyltransferase; 1-acyl-sn-glycerol-3-phosphate acyltransferase

## Genes in the diagram
Gpam, Agpat1, Lpin1, Dgat1

## Metabolites
Adrenoyl-CoA; Coenzyme A; DG(14:1(9Z)/22:4(7Z,10Z,13Z,16Z)/0:0); Dihydroxyacetone phosphate; Glycerol 3-phosphate; Hydrogen Ion; LysoPA(14:1(9Z)/0:0); Myristoleoyl-CoA; NAD; NADH; PA(14:1(9Z)/22:4(7Z,10Z,13Z,16Z)); Palmitoleyl-CoA; Phosphate; TG(14:1(9Z)/22:4(7Z,10Z,13Z,16Z)/16:1(9Z)); Water

## Description
A triglyceride (TG, triacylglycerol, TAG, or triacylglyceride) is an ester derived from glycerol and three fatty acids. Triglycerides are the main constituents of body fat in humans and other animals, as well as vegetable fat. They are also present in the blood to enable the bidirectional transference of adipose fat and blood glucose from the liver, and are a major component of human skin oils. (Wikipedia) De novo biosynthesis of triglycerides is also known as the phosphatidic acid pathway, and it is mainly associated with the liver and adipose tissue. All membrane-localized enzymes are coloured dark green in the image. First, dihydroxyacetone phosphate (or glycerone phosphate) from glycolysis is used by the cytosolic enzyme glycerol-3-phosphate dehydrogenase [NAD(+)] to synthesize sn-glycerol 3-phosphate. Second, the mitochondrial outer membrane enzyme glycerol-3-phosphate acyltransferase esterifies an acyl-group to the sn-1 position of sn-glycerol 3-phosphate to form 1-acyl-sn-glycerol 3-phosphate (lysophosphatidic acid or LPA). The next three steps are localized to the endoplasmic reticulum membrane. The enzyme 1-acyl-sn-glycerol-3-phosphate acyltransferase converts LPA into phosphatidic acid (1,2-diacyl-sn-glycerol 3-phosphate) by esterifying an acyl-group to the sn-2 position of the glycerol backbone. Next, magnesium-dependent phosphatidate phosphatase catalyzes the conversion of phosphatidic acid into diacylglycerol. Last, the enzyme diacylglycerol O-acyltransferase synthesizes triacylglycerol from diacylglycerol and a fatty acyl-CoA.

Pathway: De Novo Triacylglycerol Biosynthesis TG(14:1(9Z)/22:4(7Z,10Z,13Z,16Z)/16:1(9Z)) (PW136815)